One subsystem of Skeletal Muscle ['T3(81438)'] (ACabbia/tissueModels-distance), a genome-scale metabolic model of an organism or community that the file does not name: 4 reactions and 12 genes.
The model file names no subsystems; reactions are grouped by the subsystem or pathway that their identifiers have in BiGG, VMH, KEGG or MetaCyc, so a group may be only a fragment of its pathway.

- ATP(4-) + alpha-D-ribofuranose 5-phosphate → AMP(2-) + H+ + 5-O-phosphonato-alpha-D-ribofuranosyl diphosphate(5-) in the cytoplasm. phosphoribosylpyrophosphate synthetase (EC 2.7.6.1), encoded by HGNC:9462 or HGNC:9463 or HGNC:9465.
- S-adenosyl-L-methionine + histaminium → S-adenosyl-L-homocysteine + H+ + N(tele)-methylhistaminium in the cytoplasm. S-Adenosyl-L-methionine:histamine N-tele-methyltransferase (EC 2.1.1.8), encoded by HGNC:5028.
- H2O + N(tele)-methylhistaminium + dioxygen → 1-methylimidazole-4-acetaldehyde + hydrogen peroxide + ammonium in the cytoplasm. N-Methylhistamine:oxygen oxidoreductase (deaminating), encoded by HGNC:549 or HGNC:550 or HGNC:80.
- 1-methylimidazole-4-acetaldehyde + H2O + NAD(1-) → 1-methyl-4-imidazoleacetic acid + 2 H+ + NADH(2-) in the cytoplasm. 3-Methylimidazole acetaldehyde:NAD+ oxidoreductase, encoded by HGNC:405 or HGNC:409 or HGNC:410 or HGNC:411 or HGNC:6834.

Genes: HGNC:405, HGNC:409, HGNC:410, HGNC:411, HGNC:6834, HGNC:549, HGNC:550, HGNC:80, HGNC:9462, HGNC:9463, HGNC:9465, HGNC:5028

Subsystem: Histidine metabolism